jellyfish bioluminescence in an organism or community that the file does not name
Subsystem of Prokaryote_Universal (emmamglass/reconstructor), a genome-scale metabolic model of an organism or community that the file does not name. It holds 3 reactions.
The model file names no subsystems; reactions are grouped by the subsystem or pathway that their identifiers have in BiGG, VMH, KEGG or MetaCyc, so a group may be only a fragment of its pathway.

reaction | equation | compartment | EC | gene rule | PMID
rxn43011_c | O2 + Apoaequorins-with-CTZ ⇌ Aequorins | cytosol | - | - | -
rxn40920_c | 3 Ca2+ + Aequorins ⇌ Aequorin-dioxetanone | cytosol | - | - | -
rxn48493_c | Aequorin-dioxetanone ⇌ CO2 + BFP* | cytosol | - | - | -